iCN718 strain model 1413216.3: beta-Alanine metabolism
Organism: Acinetobacter baumannii strain 1413216.3
5 reactions and 7 genes.

1. Beta-Aminopropion aldehyde NAD+ oxidoreductase
   Beta-Aminopropion aldehyde + H2O + NAD+ -> Beta-Alanine + 2 H+ + NADH  (cytosol)
   Genes: ABAYE1028 or ABAYE1460 or ABAYE2333 or ABAYE2837

2. B alanine pyruvate aminotransferase, EC 2.6.1.18
   Beta-Alanine + Pyruvate <-> L-Alanine + Malonate semialdehyde  (cytosol)
   Genes: ABAYE1295

3. ALAB
   2-Oxoglutarate + Beta-Alanine <-> L-Glutamate + All-trans-Octaprenyl diphosphate  (cytosol)

4. Aspartate 1-decarboxylase, EC 4.1.1.11, 4.1.1.15
   L-Aspartate + H+ -> Beta-Alanine + CO2  (cytosol)
   Genes: ABAYE2984

5. CAO
   1 3 Diaminopropane + O2 <-> 3 Aminopropanal + Hydrogen peroxide + Ammonium  (cytosol)
   Genes: tynA [ABAYE1710]